Cardiolipin Biosynthesis CL(i-12:0/13:0/24:0/24:0) (SMP0305995)

Organism: Mus musculus
Category: Metabolite Pathway / Metabolic

Summary:
Cardiolipin (CL) is an important component of the inner mitochondrial membrane where it constitutes about 20% of the total lipid composition. It is essential for the optimal function of numerous enzymes that are involved in mitochondrial energy metabolism (Wikipedia). Cardiolipin biosynthesis occurs mainly in the mitochondria, but there also exists an alternative synthesis route for CDP-diacylglycerol that takes place in the endoplasmic reticulum. This second route may supplement this pathway. All membrane-localized enzymes are coloured dark green in the image. First, dihydroxyacetone phosphate (or glycerone phosphate) from glycolysis is used by the cytosolic enzyme glycerol-3-phosphate dehydrogenase [NAD(+)] to synthesize sn-glycerol 3-phosphate. Second, the mitochondrial outer membrane enzyme glycerol-3-phosphate acyltransferase esterifies an acyl-group to the sn-1 position of sn-glycerol 3-phosphate to form 1-acyl-sn-glycerol 3-phosphate (lysophosphatidic acid or LPA). Third, the enzyme 1-acyl-sn-glycerol-3-phosphate acyltransferase converts LPA into phosphatidic acid (PA or 1,2-diacyl-sn-glycerol 3-phosphate) by esterifying an acyl-group to the sn-2 position of the glycerol backbone. PA is then transferred to the inner mitochondrial membrane to continue cardiolipin synthesis. Fourth, magnesium-dependent phosphatidate cytidylyltransferase catalyzes the conversion of PA into CDP-diacylglycerol. Fifth, CDP-diacylglycerol--glycerol-3-phosphate 3-phosphatidyltransferase synthesizes phosphatidylglycerophosphate (PGP). Sixth, phosphatidylglycerophosphatase and protein-tyrosine phosphatase dephosphorylates PGP to form phosphatidylglycerol (PG). Last, cardiolipin synthase catalyzes the synthesis of cardiolipin by transferring a phosphatidyl group from a second CDP-diacylglycerol to PG. It requires a divalent metal cation cofactor.

Proteins:
Glycerol-3-phosphate dehydrogenase [NAD(+)], cytoplasmic (Gpd1, P13707); Glycerol-3-phosphate dehydrogenase [NAD(+)], cytoplasmic (Gpd1, Q5DTS5); 1-Acyl-sn-glycerol-3-phosphate acyltransferase epsilon (Agpat5, Q9D1E8); 1-acyl-sn-glycerol-3-phosphate acyltransferase epsilon (Agpat5, Q8CGN6); Phosphatidate cytidylyltransferase 2 (Cds2, Q99L43); Phosphatidate cytidylyltransferase 2 (Cds2, Q6NSU1); CDP-diacylglycerol--glycerol-3-phosphate 3-phosphatidyltransferase, mitochondrial (Pgs1, Q8BHF7); CDP-diacylglycerol--glycerol-3-phosphate 3-phosphatidyltransferase, mitochondrial (Pgs1, Q8R4R7); Phosphatidylglycerophosphatase and protein-tyrosine phosphatase 1 (Ptpmt1, Q66GT5); Phosphatidylglycerophosphatase and protein-tyrosine phosphatase 1 (Ptpmt1, Q9D622); Glycerol-3-phosphate acyltransferase; Cardiolipin synthase

Genes in the diagram:
Gpam, Crls1

Metabolites:
CDP-DG(24:0/24:0); Coenzyme A; Cytidine monophosphate; Cytidine triphosphate; Dihydroxyacetone phosphate; Glycerol 3-phosphate; Hydrogen Ion; Isododecanoyl-CoA; LysoPA(i-12:0/0:0); NAD; NADH; PG(16:0/16:0); Phosphate; Pyrophosphate; Tridecanoyl-CoA; Water

Reactions among these elements:
1. Dihydroxyacetone phosphate + NADH => Glycerol 3-phosphate + NAD; enzyme: Glycerol-3-phosphate dehydrogenase [NAD(+)], cytoplasmic (Gpd1)
2. Isododecanoyl-CoA + Glycerol 3-phosphate => Coenzyme A + LysoPA(i-12:0/0:0); enzyme: Glycerol-3-phosphate acyltransferase

References:
PMID 3027100, PMID 3755721, PMID 3015943, PMID 1721057, PMID 16682971, PMID 16141072